Cardiolipin Biosynthesis CL(20:3(11Z,14Z,17Z)/20:4(5Z,8Z,11Z,14Z)/20:3(11Z,14Z,17Z)/18:1(9Z)) (SMP0336103)

Organism: Mus musculus
Category: Metabolite Pathway / Metabolic

Description:
Cardiolipin (CL) is an important component of the inner mitochondrial membrane where it constitutes about 20% of the total lipid composition. It is essential for the optimal function of numerous enzymes that are involved in mitochondrial energy metabolism (Wikipedia). Cardiolipin biosynthesis occurs mainly in the mitochondria, but there also exists an alternative synthesis route for CDP-diacylglycerol that takes place in the endoplasmic reticulum. This second route may supplement this pathway. All membrane-localized enzymes are coloured dark green in the image. First, dihydroxyacetone phosphate (or glycerone phosphate) from glycolysis is used by the cytosolic enzyme glycerol-3-phosphate dehydrogenase [NAD(+)] to synthesize sn-glycerol 3-phosphate. Second, the mitochondrial outer membrane enzyme glycerol-3-phosphate acyltransferase esterifies an acyl-group to the sn-1 position of sn-glycerol 3-phosphate to form 1-acyl-sn-glycerol 3-phosphate (lysophosphatidic acid or LPA). Third, the enzyme 1-acyl-sn-glycerol-3-phosphate acyltransferase converts LPA into phosphatidic acid (PA or 1,2-diacyl-sn-glycerol 3-phosphate) by esterifying an acyl-group to the sn-2 position of the glycerol backbone. PA is then transferred to the inner mitochondrial membrane to continue cardiolipin synthesis. Fourth, magnesium-dependent phosphatidate cytidylyltransferase catalyzes the conversion of PA into CDP-diacylglycerol. Fifth, CDP-diacylglycerol--glycerol-3-phosphate 3-phosphatidyltransferase synthesizes phosphatidylglycerophosphate (PGP). Sixth, phosphatidylglycerophosphatase and protein-tyrosine phosphatase dephosphorylates PGP to form phosphatidylglycerol (PG). Last, cardiolipin synthase catalyzes the synthesis of cardiolipin by transferring a phosphatidyl group from a second CDP-diacylglycerol to PG. It requires a divalent metal cation cofactor.

References:
PMID 3027100, PMID 3755721, PMID 3015943, PMID 1721057, PMID 16682971, PMID 16141072